Cardiolipin Biosynthesis CL(20:5(5Z,8Z,11Z,14Z,17Z)/18:0/22:5(7Z,10Z,13Z,16Z,19Z)/18:2(9Z,12Z)) (SMP0319190)

Organism: Mus musculus
Category: Metabolite Pathway / Metabolic

Description
Cardiolipin (CL) is an important component of the inner mitochondrial membrane where it constitutes about 20% of the total lipid composition. It is essential for the optimal function of numerous enzymes that are involved in mitochondrial energy metabolism (Wikipedia). Cardiolipin biosynthesis occurs mainly in the mitochondria, but there also exists an alternative synthesis route for CDP-diacylglycerol that takes place in the endoplasmic reticulum. This second route may supplement this pathway. All membrane-localized enzymes are coloured dark green in the image. First, dihydroxyacetone phosphate (or glycerone phosphate) from glycolysis is used by the cytosolic enzyme glycerol-3-phosphate dehydrogenase [NAD(+)] to synthesize sn-glycerol 3-phosphate. Second, the mitochondrial outer membrane enzyme glycerol-3-phosphate acyltransferase esterifies an acyl-group to the sn-1 position of sn-glycerol 3-phosphate to form 1-acyl-sn-glycerol 3-phosphate (lysophosphatidic acid or LPA). Third, the enzyme 1-acyl-sn-glycerol-3-phosphate acyltransferase converts LPA into phosphatidic acid (PA or 1,2-diacyl-sn-glycerol 3-phosphate) by esterifying an acyl-group to the sn-2 position of the glycerol backbone. PA is then transferred to the inner mitochondrial membrane to continue cardiolipin synthesis. Fourth, magnesium-dependent phosphatidate cytidylyltransferase catalyzes the conversion of PA into CDP-diacylglycerol. Fifth, CDP-diacylglycerol--glycerol-3-phosphate 3-phosphatidyltransferase synthesizes phosphatidylglycerophosphate (PGP). Sixth, phosphatidylglycerophosphatase and protein-tyrosine phosphatase dephosphorylates PGP to form phosphatidylglycerol (PG). Last, cardiolipin synthase catalyzes the synthesis of cardiolipin by transferring a phosphatidyl group from a second CDP-diacylglycerol to PG. It requires a divalent metal cation cofactor.

Proteins
Glycerol-3-phosphate dehydrogenase [NAD(+)], cytoplasmic (Gpd1, P13707); Glycerol-3-phosphate dehydrogenase [NAD(+)], cytoplasmic (Gpd1, Q5DTS5); 1-Acyl-sn-glycerol-3-phosphate acyltransferase epsilon (Agpat5, Q9D1E8); 1-acyl-sn-glycerol-3-phosphate acyltransferase epsilon (Agpat5, Q8CGN6); Phosphatidate cytidylyltransferase 2 (Cds2, Q99L43); Phosphatidate cytidylyltransferase 2 (Cds2, Q6NSU1); CDP-diacylglycerol--glycerol-3-phosphate 3-phosphatidyltransferase, mitochondrial (Pgs1, Q8BHF7); CDP-diacylglycerol--glycerol-3-phosphate 3-phosphatidyltransferase, mitochondrial (Pgs1, Q8R4R7); Phosphatidylglycerophosphatase and protein-tyrosine phosphatase 1 (Ptpmt1, Q66GT5); Phosphatidylglycerophosphatase and protein-tyrosine phosphatase 1 (Ptpmt1, Q9D622); Glycerol-3-phosphate acyltransferase; Cardiolipin synthase

Genes in the diagram
Gpam, Crls1

Metabolites
CDP-DG(22:5(7Z,10Z,13Z,16Z,19Z)/18:2(9Z,12Z)); Coenzyme A; Cytidine monophosphate; Cytidine triphosphate; Dihydroxyacetone phosphate; Eicosapentaenoyl-CoA; Glycerol 3-phosphate; Hydrogen Ion; LysoPA(20:5(5Z,8Z,11Z,14Z,17Z)/0:0); NAD; NADH; PA(20:5(5Z,8Z,11Z,14Z,17Z)/18:0); PG(16:0/16:0); Phosphate; Pyrophosphate; Stearoyl-CoA; Water

Reactions among these elements
1. Dihydroxyacetone phosphate + NADH => Glycerol 3-phosphate + NAD; catalysed by Glycerol-3-phosphate dehydrogenase [NAD(+)], cytoplasmic (Gpd1)
2. Eicosapentaenoyl-CoA + Glycerol 3-phosphate => Coenzyme A + LysoPA(20:5(5Z,8Z,11Z,14Z,17Z)/0:0); catalysed by Glycerol-3-phosphate acyltransferase (Gpam)

References
PMID 3027100, PMID 3755721, PMID 3015943, PMID 1721057, PMID 16682971, PMID 16141072